Pyruvate metabolism in Clostridium bolteae 90A9
Subsystem of EMBL GEMs Clostridium bolteae 90A9, a genome-scale metabolic model of Clostridium bolteae 90A9. It holds 9 reactions and 11 genes.
The model file names no subsystems; reactions are grouped by the subsystem or pathway that their identifiers have in BiGG, VMH, KEGG or MetaCyc, so a group may be only a fragment of its pathway.

1. Acetate kinase, EC 2.7.2.15
   Acetate + ATP <-> Acetyl phosphate + ADP  (cytosol)
   Genes: HMPREF1085_RS06460

2. Phosphotransacetylase, EC 2.3.1.8
   Acetyl-CoA + Phosphate <-> Acetyl phosphate + CoA  (cytosol)
   Genes: pta

3. Lactate racemase, EC 5.1.2.1
   L-Lactate <-> D-Lactate  (cytosol)
   Genes: HMPREF1085_RS10505

4. D-Lactaldehyde NAD+ oxidoreductase (glutathione-formylating)
   Reduced glutathione + D-Lactaldehyde + NAD+ <-> H+ + (R)-S-Lactoylglutathione + NADH  (cytosol)

5. Oxaloacetate decarboxylase, EC 4.1.1.3
   H+ + Oxaloacetate -> CO2 + Pyruvate  (cytosol)
   Genes: HMPREF1085_RS24200 or (HMPREF1085_RS24195 and HMPREF1085_RS24200)

6. Pyruvate formate lyase, EC 2.3.1.54
   CoA + Pyruvate -> Acetyl-CoA + Formate  (cytosol)
   Genes: pflB or (HMPREF1085_RS18590 and HMPREF1085_RS18595) or (pflB and pflA)

7. Acetaldehyde dehydrogenase (acetylating), EC 1.2.1.10
   Acetaldehyde + CoA + NAD+ <-> Acetyl-CoA + H+ + NADH  (cytosol)
   Genes: adhE

8. Alcohol dehydrogenase  reverse rxn  acetaldehyde   ethanol, EC 1.1.1.71
   Acetaldehyde + H+ + NADH -> Ethanol + NAD+  (cytosol)
   Genes: HMPREF1085_RS26640

9. Alcohol dehydrogenase (ethanol), EC 1.1.1.71
   Ethanol + NAD+ <-> Acetaldehyde + H+ + NADH  (cytosol)
   Genes: adhE or HMPREF1085_RS26640

Genes: adhE, HMPREF1085_RS06460, HMPREF1085_RS26640, HMPREF1085_RS10505, HMPREF1085_RS24200, HMPREF1085_RS24195, pflB, HMPREF1085_RS18590, HMPREF1085_RS18595, pflA, pta